A KEGG organism pathway
Organism: Flavobacterium sp. SLB02 (Prokaryotes > Bacteria > Bacteroidota > Flavobacterium)
Genes are placed on KEGG's reference pathway by orthology. The organism may not use every step.
Only part of this genome's gene assignments is listed here.

Reactions:
- Octadecanoyl-[acyl-carrier protein] => Oleoyl-[acyl-carrier protein]. Octadecanoyl-[acyl-carrier protein] + 2 Reduced ferredoxin + Oxygen + 2 H+ <=> Oleoyl-[acyl-carrier protein] + 2 Oxidized ferredoxin + 2 H2O (R03370, EC 1.14.19.2). Catalysed by acyl-[acyl-carrier protein] desaturase: GIY83_20070.

The pathway described above: Biosynthesis of unsaturated fatty acids - Flavobacterium sp. SLB02
KEGG pathway flz01040
Class: Metabolism > Lipid metabolism
